Metabolic pathways - Ipomoea nil (Japanese morning glory) (part 8 of 14)
KEGG pathway ini01100
Organism: Ipomoea nil (Japanese morning glory) (Eukaryotes > Plants > Eudicots > Morning-glory family)
Derived from the reference map by orthology, which does not show that the pathway is active here.

Further reactions
* trans-Hex-2-enoyl-CoA <=> Hexanoyl-CoA. trans-Hex-2-enoyl-CoA + NADPH + H+ <=> Hexanoyl-CoA + NADP+ (R06985, EC 1.3.1.38). Catalysed by mitochondrial enoyl-[acyl-carrier protein] reductase / trans-2-enoyl-CoA reductase: 109192745.
* trans-Oct-2-enoyl-CoA <=> Octanoyl-CoA. Octanoyl-CoA + NADP+ <=> trans-Oct-2-enoyl-CoA + NADPH + H+ (R03776, EC 1.3.1.38). Catalysed by mitochondrial enoyl-[acyl-carrier protein] reductase / trans-2-enoyl-CoA reductase: 109192745.
* trans-Dec-2-enoyl-CoA <=> Decanoyl-CoA. Decanoyl-CoA + NADP+ <=> trans-Dec-2-enoyl-CoA + NADPH + H+ (R04753, EC 1.3.1.38). Catalysed by mitochondrial enoyl-[acyl-carrier protein] reductase / trans-2-enoyl-CoA reductase: 109192745.
* 2-trans-Dodecenoyl-CoA <=> Lauroyl-CoA. Lauroyl-CoA + NADP+ <=> 2-trans-Dodecenoyl-CoA + NADPH + H+ (R03856, EC 1.3.1.38). Catalysed by mitochondrial enoyl-[acyl-carrier protein] reductase / trans-2-enoyl-CoA reductase: 109192745.
* trans-Tetradec-2-enoyl-CoA <=> Tetradecanoyl-CoA. Tetradecanoyl-CoA + NADP+ <=> trans-Tetradec-2-enoyl-CoA + NADPH + H+ (R03989, EC 1.3.1.38). Catalysed by mitochondrial enoyl-[acyl-carrier protein] reductase / trans-2-enoyl-CoA reductase: 109192745.
* trans-Hexadec-2-enoyl-CoA <=> Palmitoyl-CoA. Palmitoyl-CoA + NADP+ <=> trans-Hexadec-2-enoyl-CoA + NADPH + H+ (R01278, EC 1.3.1.38). Catalysed by mitochondrial enoyl-[acyl-carrier protein] reductase / trans-2-enoyl-CoA reductase: 109192745.
* Zymosterol <=> Fecosterol. S-Adenosyl-L-methionine + Zymosterol <=> S-Adenosyl-L-homocysteine + Fecosterol (R04427, EC 2.1.1.41). Catalysed by sterol 24-C-methyltransferase: 109156026, 109156027.
* Succinate semialdehyde <=> 4-Hydroxybutanoic acid. 4-Hydroxybutanoic acid + NADP+ <=> Succinate semialdehyde + H+ + NADPH (R09281, EC 1.1.1.-). Catalysed by glyoxylate/succinic semialdehyde reductase: 109157876, 109188176.
* Citrate <=> Acetyl-CoA. ATP + Citrate + CoA <=> ADP + Orthophosphate + Acetyl-CoA + Oxaloacetate (R00352, EC 2.3.3.8). Catalysed by ATP citrate (pro-S)-lyase: 109157449, 109165819, 109170231, 109175846.
* 2-Oxoglutarate <=> L-Glutamate. L-Glutamate + NADP+ + H2O <=> 2-Oxoglutarate + Ammonia + NADPH + H+ (R00248, EC 1.4.1.3, 1.4.1.4). Catalysed by glutamate dehydrogenase (NAD(P)+): 109146576, 109150155, 109150511, 109170031, 109186186; glutamate dehydrogenase (NADP+): 109187895.
* Isopentenyl phosphate <=> Isopentenyl diphosphate. ATP + Isopentenyl phosphate <=> ADP + Isopentenyl diphosphate (R10093, EC 2.7.4.26). Catalysed by isopentenyl phosphate kinase: 109162071.
* (S)-2,3-Epoxysqualene <=> beta-Amyrin (R06469, EC 5.4.99.39). Catalysed by beta-amyrin synthase: 109156437, 109183903, 109183911.
* beta-Amyrin <=> Oleanolic acid. beta-Amyrin + 3 Oxygen + 3 [Reduced NADPH---hemoprotein reductase] <=> Oleanolic acid + 3 [Oxidized NADPH---hemoprotein reductase] + 4 H2O (R10924, EC 1.14.14.126). Catalysed by beta-amyrin 28-monooxygenase: 109146947, 109164652, 109164671, 109169662, 109179364.
* Dodecanoyl-[acyl-carrier protein] <=> Dodecanoic acid. Dodecanoyl-[acyl-carrier protein] + H2O <=> Acyl-carrier protein + Dodecanoic acid (R04014, EC 3.1.2.14, 3.1.2.21). Catalysed by fatty acyl-ACP thioesterase B: 109148196, 109168713, 109186555.
* (+)-Pinoresinol <=> Lariciresinol. Lariciresinol + NADP+ <=> (+)-Pinoresinol + NADPH + H+ (R10225, EC 1.23.1.1). Catalysed by pinoresinol/lariciresinol reductase: 109177381, 109177391, 109177392.
* Lariciresinol <=> Secoisolariciresinol. Secoisolariciresinol + NADP+ <=> Lariciresinol + NADPH + H+ (R10226, EC 1.23.1.2). Catalysed by pinoresinol/lariciresinol reductase: 109177381, 109177391, 109177392.
* Xylitol <=> D-Xylulose. Xylitol + NAD+ <=> D-Xylulose + NADH + H+ (R01896, EC 1.1.1.14). Catalysed by L-iditol 2-dehydrogenase: 109150839, 109150840, 109160280, 109163318, 109163343, 109163344, 109167287, 109171173, 109171184, 109183981, 109190394, 109193129, 109194095.
* D-Xylulose <=> D-Xylulose 5-phosphate. ATP + D-Xylulose <=> ADP + D-Xylulose 5-phosphate (R01639, EC 2.7.1.17). Catalysed by xylulokinase: 109169674, 109170633.
* (GlcNAc)3 (Man)5 (Asn)1 <=> (GlcNAc)3 (Man)3 (Asn)1. G00013 + 2 H2O <=> G00014 + 2 alpha-D-Mannose (R05984, EC 3.2.1.114). Catalysed by alpha-mannosidase II: 109158199, 109180593.
* (GlcNAc)3 (Man)3 (Asn)1 <=> (GlcNAc)4 (Man)3 (Asn)1. UDP-N-acetyl-D-glucosamine + G00014 <=> UDP + G00015 (R05985, EC 2.4.1.143). Catalysed by alpha-1,6-mannosyl-glycoprotein beta-1,2-N-acetylglucosaminyltransferase: 109188318.
* (GlcNAc)4 (Man)3 (Asn)1 <=> (GlcNAc)5 (Man)3 (Asn)1. UDP-N-acetyl-D-glucosamine + G00015 <=> UDP + G00019 (R05986, EC 2.4.1.144). Catalysed by beta-1,4-mannosyl-glycoprotein beta-1,4-N-acetylglucosaminyltransferase: 109157469, 109157994, 109160247, 109172075, 109178803, 109180587.
* Heparan sulfate <=> (GlcA)2 (GlcN)1 (GlcNAc)1 (LIdoA)1 (S)4. Heparan sulfate + H2O <=> Heparan sulfate + G13034 (R07811, EC 3.2.1.166). Catalysed by heparanase: 109162793, 109164147, 109166262, 109178730, 109193594.
* (GlcA)2 (GlcN)1 (GlcNAc)1 (S)2 <=> (GlcA)2 (GlcNAc)2 (S)2. Acetyl-CoA + G13037 <=> CoA + G13038 (R07815, EC 2.3.1.78). Catalysed by heparan-alpha-glucosaminide N-acetyltransferase: 109159917, 109163496, 109165840, 109181967, 109183744.
* (GlcA)2 (GlcNAc)2 (S)2 <=> (GlcA)2 (GlcNAc)1 (S)2. G13038 + H2O <=> G13039 + N-Acetyl-D-glucosamine (R07816, EC 3.2.1.50). Catalysed by alpha-N-acetylglucosaminidase: 109147795, 109150854.
* 5-Carboxy-2-pentenoyl-CoA <=> (3S)-3-Hydroxyadipyl-CoA. 5-Carboxy-2-pentenoyl-CoA + H2O <=> (3S)-3-Hydroxyadipyl-CoA (R06942, EC 4.2.1.17). Catalysed by enoyl-CoA hydratase: 109169697.
* (3S)-3-Hydroxyadipyl-CoA <=> 3-Oxoadipyl-CoA. (3S)-3-Hydroxyadipyl-CoA + NAD+ <=> 3-Oxoadipyl-CoA + NADH + H+ (R06941, EC 1.1.1.157). Catalysed by 3-hydroxybutyryl-CoA dehydrogenase: 109163552, 109187794.
* 3,4-Dihydroxy-L-phenylalanine <=> 4,5-seco-Dopa. 3,4-Dihydroxy-L-phenylalanine + Oxygen <=> 4,5-seco-Dopa (R08836, EC 1.13.11.-). Catalysed by 4,5-DOPA dioxygenase extradiol: 109146545.
* (2S,3R)-3-Hydroxybutane-1,2,3-tricarboxylate <=> Succinate. (2S,3R)-3-Hydroxybutane-1,2,3-tricarboxylate <=> Pyruvate + Succinate (R00409, EC 4.1.3.30). Catalysed by isocitrate/methylisocitrate lyase: 109187205.
* Oxaloacetate <=> Phosphoenolpyruvate. ATP + Oxaloacetate <=> ADP + Phosphoenolpyruvate + CO2 (R00341, EC 4.1.1.49). Catalysed by phosphoenolpyruvate carboxykinase (ATP): 109149595, 109177574.
* N-Acetyl-L-citrulline <=> L-Citrulline. N-Acetyl-L-citrulline + H2O <=> Acetate + L-Citrulline (R09107, EC 3.5.1.16). Catalysed by acetylornithine deacetylase: 109185407.
* Indoleglycerol phosphate <=> Indole. Indoleglycerol phosphate <=> Indole + D-Glyceraldehyde 3-phosphate (R02340, EC 4.2.1.20). Catalysed by tryptophan synthase alpha chain: InTSA; tryptophan synthase beta chain: 109167036, 109178213, 109190324, 109190533; tryptophan synthase beta chain: 109149832.
* Acetate <=> Acetyl-CoA. ATP + Acetate + CoA <=> AMP + Diphosphate + Acetyl-CoA (R00235, EC 6.2.1.1). Catalysed by acetyl-CoA synthetase: 109166880; acetate/butyrate---CoA ligase: 109176096.
* Formate + Tetrahydrofolate <=> 10-Formyltetrahydrofolate. Tetrahydrofolate + Formate + ATP <=> ADP + Orthophosphate + 10-Formyltetrahydrofolate (R00943, EC 6.3.4.3). Catalysed by formate--tetrahydrofolate ligase: 109152405.
* 5,10-Methylenetetrahydrofolate <=> 5-Methyltetrahydrofolate. 5-Methyltetrahydrofolate + NAD+ <=> 5,10-Methylenetetrahydrofolate + NADH + H+ (R07168, EC 1.5.1.54). Catalysed by methylenetetrahydrofolate reductase (NADH): 109158104, 109170019.
* 2-Oxo-3-hydroxy-4-phosphobutanoate <=> O-Phospho-4-hydroxy-L-threonine. O-Phospho-4-hydroxy-L-threonine + 2-Oxoglutarate <=> 2-Oxo-3-hydroxy-4-phosphobutanoate + L-Glutamate (R05085, EC 2.6.1.52). Catalysed by phosphoserine aminotransferase: 109167741, 109177744.
* Pyridoxine phosphate <=> Pyridoxal phosphate. Pyridoxine phosphate + Oxygen <=> Hydrogen peroxide + Pyridoxal phosphate (R00278, EC 1.4.3.5). Catalysed by pyridoxamine 5'-phosphate oxidase: 109185822.
* D-Glyceraldehyde 3-phosphate <=> 3-Phospho-D-glycerate. D-Glyceraldehyde 3-phosphate + NADP+ + H2O <=> 3-Phospho-D-glycerate + NADPH + H+ (R01058, EC 1.2.1.9). Catalysed by glyceraldehyde-3-phosphate dehydrogenase (NADP+): 109166369.
* 2-trans,6-trans-Farnesal <=> Farnesoic acid. 2-trans,6-trans-Farnesal + NAD+ + H2O <=> Farnesoic acid + NADH + H+ (R08146, EC 1.2.1.3). Catalysed by aldehyde dehydrogenase (NAD+): 109154542, 109171964, 109177947, 109190761, 109191192.
* Carbamoyl phosphate <=> N-Carbamoyl-L-aspartate. Carbamoyl phosphate + L-Aspartate <=> Orthophosphate + N-Carbamoyl-L-aspartate (R01397, EC 2.1.3.2). Catalysed by aspartate carbamoyltransferase catalytic subunit: 109162177.
* N-Carbamoyl-L-aspartate <=> (S)-Dihydroorotate. (S)-Dihydroorotate + H2O <=> N-Carbamoyl-L-aspartate (R01993, EC 3.5.2.3). Catalysed by dihydroorotase: 109155923.
* (S)-Dihydroorotate <=> Orotate. (S)-Dihydroorotate + Quinone <=> Orotate + Hydroquinone (R01868, EC 1.3.5.2). Catalysed by dihydroorotate dehydrogenase: 109148854.
* Orotate + 5-Phospho-alpha-D-ribose 1-diphosphate <=> Orotidine 5'-phosphate. Orotidine 5'-phosphate + Diphosphate <=> Orotate + 5-Phospho-alpha-D-ribose 1-diphosphate (R01870, EC 2.4.2.10). Catalysed by uridine monophosphate synthetase: 109155895, 109180447.
* Orotidine 5'-phosphate <=> UMP. Orotidine 5'-phosphate <=> UMP + CO2 (R00965, EC 4.1.1.23). Catalysed by uridine monophosphate synthetase: 109155895, 109180447.
* Starch <=> Maltodextrin. Starch + n H2O <=> (n+1) Maltodextrin (R11261, EC 3.2.1.68). Catalysed by isoamylase: 109146966, 109157630, 109170583, 109180709, 109182993.
* L-Threonine <=> 2-Oxobutanoate. L-Threonine <=> 2-Oxobutanoate + Ammonia (R00996, EC 4.3.1.19). Catalysed by threonine dehydratase: 109151763, 109181166, 109181362, 109181994, 109181995.
* L-Tyrosine <=> Tyramine. L-Tyrosine <=> Tyramine + CO2 (R00736, EC 4.1.1.28). Catalysed by aromatic-L-amino-acid/L-tryptophan decarboxylase: 109173461, 109187863.
* (2R)-3-Sulfolactate <=> 3-Sulfopyruvate. (2R)-3-Sulfolactate + NAD+ <=> 3-Sulfopyruvate + NADH + H+ (R07136, EC 1.1.1.37). Catalysed by malate dehydrogenase: 109176113, 109176336, 109186002; malate dehydrogenase: 109149767, 109150520, 109165252, 109177959, 109187664, 109193544.
* O-Phospho-L-homoserine <=> L-Threonine. O-Phospho-L-homoserine + H2O <=> L-Threonine + Orthophosphate (R01466, EC 4.2.3.1). Catalysed by threonine synthase: 109181537, 109186864, 109191416.
* 8-Amino-7-(carboxyamino)nonanoate <=> Dethiobiotin. 8-Amino-7-(carboxyamino)nonanoate + ATP <=> Dethiobiotin + ADP + Orthophosphate (R12934, EC 6.3.3.3). Catalysed by bifunctional dethiobiotin synthetase / spermidine---8-amino-7-oxononanoate transaminase: 109160670.
* Formononetin <=> 2'-Hydroxyformononetin. Formononetin + [Reduced NADPH---hemoprotein reductase] + Oxygen <=> 2'-Hydroxyformononetin + [Oxidized NADPH---hemoprotein reductase] + H2O (R06560, EC 1.14.14.89, 1.14.14.90). Catalysed by isoflavone/4'-methoxyisoflavone 2'-hydroxylase: 109151858, 109151908, 109151909.
* N-Acetyl-alpha-D-galactosamine 1-phosphate <=> UDP-N-acetyl-D-galactosamine. UTP + N-Acetyl-alpha-D-galactosamine 1-phosphate <=> Diphosphate + UDP-N-acetyl-D-galactosamine (R10183, EC 2.7.7.83). Catalysed by UDP-N-acetylglucosamine/UDP-N-acetylgalactosamine diphosphorylase: 109165115.
* Testosterone <=> Dihydrotestosterone. Dihydrotestosterone + NADP+ <=> Testosterone + NADPH + H+ (R02497, EC 1.3.1.22). Catalysed by 3-oxo-5-alpha-steroid 4-dehydrogenase 3 / polyprenol reductase: 109154703, 109154818.
* 1D-myo-Inositol 1,3,4,5-tetrakisphosphate <=> 1D-myo-Inositol 1,3,4-trisphosphate. 1D-myo-Inositol 1,3,4,5-tetrakisphosphate + H2O <=> 1D-myo-Inositol 1,3,4-trisphosphate + Orthophosphate (R03430, EC 3.1.3.56). Catalysed by type I inositol polyphosphate 5-phosphatase IP5P1/2: 109185382.
* 1D-myo-Inositol 1,3,4-trisphosphate <=> D-myo-Inositol 3,4-bisphosphate. 1D-myo-Inositol 1,3,4-trisphosphate + H2O <=> D-myo-Inositol 3,4-bisphosphate + Orthophosphate (R03427, EC 3.1.3.57). Catalysed by 3'(2'), 5'-bisphosphate nucleotidase / inositol polyphosphate 1-phosphatase: 109160070, 109176801.
* 1D-myo-Inositol 3-phosphate <=> myo-Inositol. 1D-myo-Inositol 3-phosphate + H2O <=> myo-Inositol + Orthophosphate (R01187, EC 3.1.3.25). Catalysed by myo-inositol-1(or 4)-monophosphatase: 109165548; inositol-phosphate phosphatase / L-galactose 1-phosphate phosphatase: 109165281; inositol-phosphate phosphatase / L-galactose 1-phosphate phosphatase / histidinol-phosphatase: 109162162.
* L-Arginine <=> Agmatine. L-Arginine <=> Agmatine + CO2 (R00566, EC 4.1.1.19). Catalysed by arginine decarboxylase: 109161474, 109165355.
* N4-Acetylaminobutanal <=> 4-Acetamidobutanoate. N4-Acetylaminobutanal + NAD+ + H2O <=> 4-Acetamidobutanoate + NADH + H+ (R05050, EC 1.2.1.3). Catalysed by aldehyde dehydrogenase (NAD+): 109154542, 109171964, 109177947, 109190761, 109191192; aldehyde dehydrogenase family 7 member A1: 109176332, 109187725, PnG13-12.
* 5-Hydroxy-L-tryptophan <=> Serotonin. 5-Hydroxy-L-tryptophan <=> Serotonin + CO2 (R02701, EC 4.1.1.28). Catalysed by aromatic-L-amino-acid/L-tryptophan decarboxylase: 109173461, 109187863.
* 3,4-Dihydroxy-L-phenylalanine <=> Dopamine. 3,4-Dihydroxy-L-phenylalanine <=> Dopamine + CO2 (R02080, EC 4.1.1.28). Catalysed by aromatic-L-amino-acid/L-tryptophan decarboxylase: 109173461, 109187863.
* Adenylyl sulfate <=> 3'-Phosphoadenylyl sulfate. ATP + Adenylyl sulfate <=> ADP + 3'-Phosphoadenylyl sulfate (R00509, EC 2.7.1.25). Catalysed by adenylylsulfate kinase: 109168913, 109181048, 109188797; 3'-phosphoadenosine 5'-phosphosulfate synthase: 109170030, 109175889, 109185898.
* 2,5-Dioxopentanoate <=> 2-Oxoglutarate. 2,5-Dioxopentanoate + NADP+ + H2O <=> 2-Oxoglutarate + NADPH + H+ (R00264, EC 1.2.1.3). Catalysed by aldehyde dehydrogenase (NAD+): 109154542, 109171964, 109177947, 109190761, 109191192.
* GMP <=> Guanosine. GMP + H2O <=> Guanosine + Orthophosphate (R01227, EC 3.1.3.5). Catalysed by 5'/3'-nucleotidase: 109147635, 109163744, 109163745, 109163747, 109163753, 109163754, 109163763, 109163833, 109166052, 109188372, 109192561.
* Canthaxanthin <=> Phoenicoxanthin. Canthaxanthin + 2 Reduced ferredoxin + H+ + Oxygen <=> Phoenicoxanthin + 2 Oxidized ferredoxin + H2O (R07568, EC 1.14.15.24). Catalysed by beta-carotene 3-hydroxylase: CHYB.
* Phoenicoxanthin <=> Astaxanthin. Phoenicoxanthin + 2 Reduced ferredoxin + H+ + Oxygen <=> Astaxanthin + 2 Oxidized ferredoxin + H2O (R07572, EC 1.14.15.24). Catalysed by beta-carotene 3-hydroxylase: CHYB.
* L-Arogenate <=> L-Tyrosine. L-Arogenate + NADP+ <=> L-Tyrosine + CO2 + NADPH + H+ (R00733, EC 1.3.1.78). Catalysed by arogenate dehydrogenase (NADP+), plant: 109147944, 109154996, 109164138, 109176464, 109178775.
* alpha-D-Glucose 6-phosphate <=> D-Glucose 1-phosphate. D-Glucose 1-phosphate <=> alpha-D-Glucose 6-phosphate (R00959, EC 5.4.2.2). Catalysed by phosphoglucomutase: 109151380, 109156858.
* Phosphatidyl-N-methylethanolamine <=> Phosphatidyl-N-dimethylethanolamine. S-Adenosyl-L-methionine + Phosphatidyl-N-methylethanolamine <=> S-Adenosyl-L-homocysteine + Phosphatidyl-N-dimethylethanolamine (R03424, EC 2.1.1.71). Catalysed by phosphatidyl-N-methylethanolamine N-methyltransferase: 109177094, 109182046.
* Phosphatidyl-N-dimethylethanolamine <=> Phosphatidylcholine. S-Adenosyl-L-methionine + Phosphatidyl-N-dimethylethanolamine <=> S-Adenosyl-L-homocysteine + Phosphatidylcholine (R01320, EC 2.1.1.71). Catalysed by phosphatidyl-N-methylethanolamine N-methyltransferase: 109177094, 109182046.
* L-Glutamate 5-semialdehyde <=> L-Glutamate. L-Glutamate 5-semialdehyde + NADP+ + H2O <=> L-Glutamate + NADPH + H+ (R13148, EC 1.2.1.88). Catalysed by 1-pyrroline-5-carboxylate dehydrogenase: 109191915.
* D-Mannose <=> D-Mannose 6-phosphate. ATP + D-Mannose <=> ADP + D-Mannose 6-phosphate (R01326, EC 2.7.1.1). Catalysed by hexokinase: 109152188, 109153178, 109160363, 109168472, 109170029, 109186304, 109187204, 109190790.
* Lactosylceramide <=> Globotriaosylceramide. UDP-D-galactose + Lactosylceramide <=> UDP + Globotriaosylceramide (R05960, EC 2.4.1.228). Catalysed by lactosylceramide 4-alpha-galactosyltransferase: 109159022, 109159071.
* UDP-glucuronate <=> UDP-D-galacturonate (R01385, EC 5.1.3.6). Catalysed by UDP-glucuronate 4-epimerase: 109149062, 109153287, 109156176, 109170579, 109173157, 109179000, 109183651.
* Hexadecanoic acid <=> Palmitoyl-CoA. ATP + Hexadecanoic acid + CoA <=> AMP + Palmitoyl-CoA + Diphosphate (R01280, EC 6.2.1.3). Catalysed by long-chain-fatty-acid---CoA ligase: 109157148, 109158080, 109158909, 109165534, 109165709, 109175090, 109176170, 109178989, 109178990, 109179419, 109181439, 109182549, 109188225.
* Ubiquinone + NADH + H+ => Ubiquinol + NAD+. Ubiquinone + NADH + H+ + 4 H+ <=> Ubiquinol + NAD+ + 4 H+ (R11945, EC 7.1.1.2). Catalysed by NADH-ubiquinone oxidoreductase chain 1: nad1 (29082032); NADH-ubiquinone oxidoreductase chain 2: nad2 (29082055); NADH-ubiquinone oxidoreductase chain 3: nad3 (29082058); NADH-ubiquinone oxidoreductase chain 4: nad4 (29082077); NADH-ubiquinone oxidoreductase chain 5: nad5 (29082041); NADH-ubiquinone oxidoreductase chain 6: nad6 (29082084); NADH dehydrogenase (ubiquinone) Fe-S protein 1: 109177725; NADH dehydrogenase (ubiquinone) Fe-S protein 2: nad7 (29082051); NADH dehydrogenase (ubiquinone) Fe-S protein 3: nad9 (29082085); NADH dehydrogenase (ubiquinone) Fe-S protein 7: 109171298; NADH dehydrogenase (ubiquinone) Fe-S protein 8: 109186592; NADH dehydrogenase (ubiquinone) flavoprotein 1: 109194042; NADH dehydrogenase (ubiquinone) flavoprotein 2: 109182828; NAD(P)H-quinone oxidoreductase subunit 1: ndhA (29082114); NAD(P)H-quinone oxidoreductase subunit 2: ndhB (29082168), ndhB (29082195); NAD(P)H-quinone oxidoreductase subunit 3: ndhC (29082116); NAD(P)H-quinone oxidoreductase subunit 4: ndhD (29082100); NAD(P)H-quinone oxidoreductase subunit 4L: ndhE (29082125); NAD(P)H-quinone oxidoreductase subunit 5: ndhF (29082112); NAD(P)H-quinone oxidoreductase subunit 6: ndhG (29082109); NAD(P)H-quinone oxidoreductase subunit H: ndhH (29082104), ndhH (29082160); NAD(P)H-quinone oxidoreductase subunit I: ndhI (29082111); NAD(P)H-quinone oxidoreductase subunit J: ndhJ (29082184); NAD(P)H-quinone oxidoreductase subunit K: ndhK (29082115).
* Ubiquinone + Succinate <=> Ubiquinol + Fumarate (R13223, EC 1.3.5.1). Catalysed by succinate dehydrogenase (ubiquinone) flavoprotein subunit: 109151275, 109168538; succinate dehydrogenase (ubiquinone) iron-sulfur subunit: 109178349, 109180542, 109180627.
* D-Ribose 5-phosphate <=> 5-Phospho-alpha-D-ribose 1-diphosphate. ATP + D-Ribose 5-phosphate <=> AMP + 5-Phospho-alpha-D-ribose 1-diphosphate (R01049, EC 2.7.6.1). Catalysed by ribose-phosphate pyrophosphokinase: 109156124, 109182189, 109185377.
* (Glc)3 (GlcNAc)2 (Man)9 (PP-Dol)1 + Protein asparagine <=> Dolichyl diphosphate + (Glc)3 (GlcNAc)2 (Man)9 (Asn)1. Protein asparagine + G00008 <=> Dolichyl diphosphate + G00009 (R05976, EC 2.4.99.18). Catalysed by dolichyl-diphosphooligosaccharide---protein glycosyltransferase: 109170770, 109186426; dolichyl-diphosphooligosaccharide---protein glycosyltransferase subunit 1 (ribophorin I): 109182176, 109188077; dolichyl-diphosphooligosaccharide---protein glycosyltransferase subunit 2 (ribophorin II): 109161339, 109161355; dolichyl-diphosphooligosaccharide---protein glycosyltransferase subunit DAD1/OST2: 109158885; dolichyl-diphosphooligosaccharide---protein glycosyltransferase subunit DDOST/WBP1: 109161641, 109168546.
* ADP + Orthophosphate <=> ATP + H2O. ATP + H2O <=> ADP + Orthophosphate (R00086, EC 3.6.1.15, 3.6.1.5). Catalysed by apyrase: 109166353; nucleoside-triphosphatase: 109172443; apyrase: 109170022, 109175203, 109175205, 109175206, 109189763.
* Plastoquinol + Oxidized plastocyanin => Plastoquinone + Reduced plastocyanin. Plastoquinol + 2 Oxidized plastocyanin + 2 H+ <=> Plastoquinone + 2 Reduced plastocyanin + 4 H+ (R03817, EC 7.1.1.6). Catalysed by cytochrome b6-f complex iron-sulfur subunit: 109184540.
* Plastoquinone + H2O => Plastoquinol + Oxygen. 2 H2O + 2 Plastoquinone + 4 hn <=> Oxygen + 2 Plastoquinol (R09503, EC 1.10.3.9). Catalysed by photosystem II P680 reaction center D1 protein: psbA (29082189); photosystem II P680 reaction center D2 protein: psbD (29082209).
* Reduced plastocyanin + Oxidized ferredoxin => Oxidized plastocyanin + Reduced ferredoxin. Reduced plastocyanin + Oxidized ferredoxin + hn <=> Oxidized plastocyanin + Reduced ferredoxin (R09542, EC 1.97.1.12). Catalysed by photosystem I P700 chlorophyll a apoprotein A1: psaA (29082124); photosystem I P700 chlorophyll a apoprotein A2: psaB (29082159); photosystem I iron-sulfur center: psaC (29082108).
* D-Ribose 5-phosphate + D-Glyceraldehyde 3-phosphate + L-Glutamine <=> Pyridoxal phosphate. D-Ribose 5-phosphate + D-Glyceraldehyde 3-phosphate + L-Glutamine <=> Pyridoxal phosphate + L-Glutamate + 3 H2O + Orthophosphate (R10089, EC 4.3.3.6). Catalysed by pyridoxal 5'-phosphate synthase pdxS subunit: 109163422, 109173631, 109188292; pyridoxal 5'-phosphate synthase pdxT subunit: 109193010.
* L-Lysine <=> N6-(L-1,3-Dicarboxypropyl)-L-lysine. N6-(L-1,3-Dicarboxypropyl)-L-lysine + NADP+ + H2O <=> L-Lysine + 2-Oxoglutarate + NADPH + H+ (R00716, EC 1.5.1.8). Catalysed by alpha-aminoadipic semialdehyde synthase: 109190601.
* N6-(L-1,3-Dicarboxypropyl)-L-lysine <=> L-2-Aminoadipate 6-semialdehyde. N6-(L-1,3-Dicarboxypropyl)-L-lysine + NAD+ + H2O <=> L-Glutamate + L-2-Aminoadipate 6-semialdehyde + NADH + H+ (R02313, EC 1.5.1.9). Catalysed by alpha-aminoadipic semialdehyde synthase: 109190601.
* L-2-Aminoadipate 6-semialdehyde <=> L-2-Aminoadipate. L-2-Aminoadipate 6-semialdehyde + NAD+ + H2O <=> L-2-Aminoadipate + NADH + H+ (R03102, EC 1.2.1.31). Catalysed by aldehyde dehydrogenase family 7 member A1: 109176332, 109187725, PnG13-12.
* L-2-Aminoadipate 6-semialdehyde <=> L-2-Aminoadipate. L-2-Aminoadipate 6-semialdehyde + NADP+ + H2O <=> L-2-Aminoadipate + NADPH + H+ (R03103, EC 1.2.1.31). Catalysed by aldehyde dehydrogenase family 7 member A1: 109176332, 109187725, PnG13-12.
* 2-Oxoadipate <=> Glutaryl-CoA. 2-Oxoadipate + CoA + NAD+ <=> Glutaryl-CoA + CO2 + NADH + H+ (R01933, EC 1.2.1.-). Catalysed by dihydrolipoyl dehydrogenase: 109155430, 109158038, 109175588, 109182311; 2-oxoglutarate dehydrogenase E2 component (dihydrolipoamide succinyltransferase): 109188411, 109190760.
* Malonyl-[acyl-carrier protein] + Hexadecanoyl-[acp] <=> 3-Oxostearoyl-[acp]. Hexadecanoyl-[acp] + Malonyl-[acyl-carrier protein] <=> 3-Oxostearoyl-[acp] + Acyl-carrier protein + CO2 (R07762, EC 2.3.1.179). Catalysed by 3-oxoacyl-[acyl-carrier-protein] synthase II: 109147722, 109147729, 109148205, 109156244, 109161251, 109164929, 109165795, 109166360, 109188388, 109190539, 109192394, 109192517.
* 3-Oxostearoyl-[acp] <=> (3R)-3-Hydroxyoctadecanoyl-[acyl-carrier protein]. 3-Oxostearoyl-[acp] + NADPH + H+ <=> (3R)-3-Hydroxyoctadecanoyl-[acyl-carrier protein] + NADP+ (R07763, EC 1.1.1.100). Catalysed by 3-oxoacyl-[acyl-carrier protein] reductase: 109147434, 109158661, 109159307, 109181907.
* (3R)-3-Hydroxyoctadecanoyl-[acyl-carrier protein] <=> (2E)-Octadecenoyl-[acp]. (3R)-3-Hydroxyoctadecanoyl-[acyl-carrier protein] <=> (2E)-Octadecenoyl-[acp] + H2O (R07764, EC 2.3.1.-, 4.2.1.-). Catalysed by 3-hydroxyacyl-[acyl-carrier-protein] dehydratase: 109167019.
* (2E)-Octadecenoyl-[acp] <=> Octadecanoyl-[acyl-carrier protein]. (2E)-Octadecenoyl-[acp] + NADH + H+ <=> Octadecanoyl-[acyl-carrier protein] + NAD+ (R07765, EC 1.3.1.9). Catalysed by enoyl-[acyl-carrier protein] reductase I: 109160361, 109181670.
* Octadecanoyl-[acyl-carrier protein] <=> Octadecanoic acid. Octadecanoyl-[acyl-carrier protein] + H2O <=> Acyl-carrier protein + Octadecanoic acid (R08163, EC 3.1.2.14). Catalysed by fatty acyl-ACP thioesterase A: 109158851, 109173691, 109182748.
* Octanoyl-[acp] <=> Octanoic acid. Octanoyl-[acp] + H2O <=> Acyl-carrier protein + Octanoic acid (R08157, EC 3.1.2.21). Catalysed by fatty acyl-ACP thioesterase B: 109148196, 109168713, 109186555.
* Decanoyl-[acp] <=> Decanoic acid. Decanoyl-[acp] + H2O <=> Acyl-carrier protein + Decanoic acid (R08158, EC 3.1.2.21). Catalysed by fatty acyl-ACP thioesterase B: 109148196, 109168713, 109186555.
* Tetradecanoyl-[acp] <=> Tetradecanoic acid. Tetradecanoyl-[acp] + H2O <=> Acyl-carrier protein + Tetradecanoic acid (R08159, EC 3.1.2.14). Catalysed by fatty acyl-ACP thioesterase B: 109148196, 109168713, 109186555.
* Hexadecanoyl-[acp] <=> Hexadecanoic acid. Hexadecanoyl-[acp] + H2O <=> Acyl-carrier protein + Hexadecanoic acid (R01706, EC 3.1.2.14). Catalysed by fatty acyl-ACP thioesterase B: 109148196, 109168713, 109186555.
* Hexadecanoic acid <=> Palmitoyl-CoA. Palmitoyl-CoA + H2O <=> CoA + Hexadecanoic acid (R01274, EC 3.1.2.2, 3.1.2.22). Catalysed by acyl-coenzyme A thioesterase 1/2/4: 109184689; palmitoyl-protein thioesterase: 109155610, 109184357, 109184366, 109184367, 109185414.
* Palmitoyl-CoA + Retinol <=> CoA + Retinyl palmitate (R02367, EC 2.3.1.76). Catalysed by diacylglycerol O-acyltransferase 1: 109148038, 109169022.
* Retinol <=> Retinal. Retinol + NAD+ <=> Retinal + NADH + H+ (R02124, EC 1.1.1.1). Catalysed by alcohol dehydrogenase: 109164576, 109164577, 109179952, 109189601, 109190985; S-(hydroxymethyl)glutathione dehydrogenase / alcohol dehydrogenase: 109173835, 109174628, 109178696, 109178697, In17 (109178698), 109182211, 109182212, 109184790, 109184791, 109184793, 109189281.
* Links beta-Carotene and Zeaxanthin. beta-Carotene + 4 Reduced ferredoxin + 2 H+ + 2 Oxygen <=> Zeaxanthin + 4 Oxidized ferredoxin + 2 H2O (R09747, EC 1.14.15.24). Catalysed by beta-carotene 3-hydroxylase: CHYB.
* Links Retinol and Retinyl ester. Acyl-CoA + Retinol <=> CoA + Retinyl ester (R02366, EC 2.3.1.76). Catalysed by diacylglycerol O-acyltransferase 1: 109148038, 109169022.
* 11-cis-Retinol <=> 11-cis-Retinyl palmitate. Palmitoyl-CoA + 11-cis-Retinol <=> CoA + 11-cis-Retinyl palmitate (R08381, EC 2.3.1.76). Catalysed by diacylglycerol O-acyltransferase 1: 109148038, 109169022.
* Retinol <=> Retinal. Retinol + NADP+ <=> Retinal + NADPH + H+ (R08379, EC 1.1.1.300, 1.1.1.-). Catalysed by dehydrogenase/reductase SDR family member 4: 109165019, 109165185.
* Hexadecanoic acid <=> 16-Hydroxypalmitate. Hexadecanoic acid + [Reduced NADPH---hemoprotein reductase] + Oxygen <=> 16-Hydroxypalmitate + [Oxidized NADPH---hemoprotein reductase] + H2O (R09451, EC 1.14.14.80, 1.14.-.-). Catalysed by fatty acid omega-hydroxylase: 109184819; long-chain fatty acid omega-monooxygenase: 109166234.
* CoA <=> Acyl-carrier protein. CoA + Apo-[acyl-carrier protein] <=> Adenosine 3',5'-bisphosphate + Acyl-carrier protein (R01625, EC 2.7.8.-). Catalysed by 4'-phosphopantetheinyl transferase: 109161070, 109176884.
* Pantetheine 4'-phosphate <=> Dephospho-CoA. Dephospho-CoA + H2O <=> Pantetheine 4'-phosphate + AMP (R03036, EC 3.6.1.9). Catalysed by ectonucleotide pyrophosphatase/phosphodiesterase family member 1/3: 109186768.
* Hexadecanoyl-[acp] <=> Hexadecenoyl-[acyl-carrier protein]. Hexadecanoyl-[acp] + 2 Reduced ferredoxin + Oxygen + 2 H+ <=> Hexadecenoyl-[acyl-carrier protein] + 2 Oxidized ferredoxin + 2 H2O (R08161, EC 1.14.19.2). Catalysed by acyl-[acyl-carrier protein] desaturase: 109156791, 109156887, 109157384, 109169904.
* Hexadecenoyl-[acyl-carrier protein] <=> (9Z)-Hexadecenoic acid. Hexadecenoyl-[acyl-carrier protein] + H2O <=> Acyl-carrier protein + (9Z)-Hexadecenoic acid (R08162, EC 3.1.2.14). Catalysed by fatty acyl-ACP thioesterase A: 109158851, 109173691, 109182748.
* Acetyl-CoA <=> Malonyl-CoA. Malonyl-CoA <=> Acetyl-CoA + CO2 (R00233, EC 4.1.1.9). Catalysed by malonyl-CoA decarboxylase: 109167220.
* Malonyl-CoA <=> Very-long-chain 3-oxoacyl-CoA. Very-long-chain acyl-CoA + Malonyl-CoA <=> Very-long-chain 3-oxoacyl-CoA + CO2 + CoA (R10825, EC 2.3.1.199). Catalysed by 3-ketoacyl-CoA synthase: 109149275, 109150908, 109151236, 109154927, 109162198, 109163237, 109163663, 109166968, 109168352, 109168519, 109171374, 109174346, 109174664, 109175293, 109175294, 109175910, 109175911, 109177925, 109184382, 109185251, 109185899, 109186677, 109186678, 109192782, 109193261, 109193497.
